# Cardiolipin Biosynthesis CL(12:0/21:0/a-21:0/i-24:0) (SMP0265967)

Organism: Mus musculus
Category: Metabolite Pathway / Metabolic

## Reactions among these elements
1. Dihydroxyacetone phosphate + NADH => Glycerol 3-phosphate + NAD; catalysed by Glycerol-3-phosphate dehydrogenase [NAD(+)], cytoplasmic (Gpd1)
2. Lauroyl-CoA + Glycerol 3-phosphate => Coenzyme A + LysoPA(12:0/0:0); catalysed by Glycerol-3-phosphate acyltransferase (Gpam), glycerol-3-phosphate acyltransferase

## Proteins
Glycerol-3-phosphate dehydrogenase [NAD(+)], cytoplasmic (Gpd1, P13707); Glycerol-3-phosphate dehydrogenase [NAD(+)], cytoplasmic (Gpd1, Q5DTS5); 1-Acyl-sn-glycerol-3-phosphate acyltransferase epsilon (Agpat5, Q9D1E8); 1-acyl-sn-glycerol-3-phosphate acyltransferase epsilon (Agpat5, Q8CGN6); Phosphatidate cytidylyltransferase 2 (Cds2, Q99L43); Phosphatidate cytidylyltransferase 2 (Cds2, Q6NSU1); CDP-diacylglycerol--glycerol-3-phosphate 3-phosphatidyltransferase, mitochondrial (Pgs1, Q8BHF7); CDP-diacylglycerol--glycerol-3-phosphate 3-phosphatidyltransferase, mitochondrial (Pgs1, Q8R4R7); Phosphatidylglycerophosphatase and protein-tyrosine phosphatase 1 (Ptpmt1, Q66GT5); Phosphatidylglycerophosphatase and protein-tyrosine phosphatase 1 (Ptpmt1, Q9D622); Glycerol-3-phosphate acyltransferase; Cardiolipin synthase

## Genes in the diagram
Gpam, Crls1

## Metabolites
CDP-DG(a-21:0/i-24:0); Coenzyme A; Cytidine monophosphate; Cytidine triphosphate; Dihydroxyacetone phosphate; Glycerol 3-phosphate; Heneicosanoyl-CoA; Hydrogen Ion; Lauroyl-CoA; LysoPA(12:0/0:0); NAD; NADH; PG(16:0/16:0); Phosphate; Pyrophosphate; Water

## Description
Cardiolipin (CL) is an important component of the inner mitochondrial membrane where it constitutes about 20% of the total lipid composition. It is essential for the optimal function of numerous enzymes that are involved in mitochondrial energy metabolism (Wikipedia). Cardiolipin biosynthesis occurs mainly in the mitochondria, but there also exists an alternative synthesis route for CDP-diacylglycerol that takes place in the endoplasmic reticulum. This second route may supplement this pathway. All membrane-localized enzymes are coloured dark green in the image. First, dihydroxyacetone phosphate (or glycerone phosphate) from glycolysis is used by the cytosolic enzyme glycerol-3-phosphate dehydrogenase [NAD(+)] to synthesize sn-glycerol 3-phosphate. Second, the mitochondrial outer membrane enzyme glycerol-3-phosphate acyltransferase esterifies an acyl-group to the sn-1 position of sn-glycerol 3-phosphate to form 1-acyl-sn-glycerol 3-phosphate (lysophosphatidic acid or LPA). Third, the enzyme 1-acyl-sn-glycerol-3-phosphate acyltransferase converts LPA into phosphatidic acid (PA or 1,2-diacyl-sn-glycerol 3-phosphate) by esterifying an acyl-group to the sn-2 position of the glycerol backbone. PA is then transferred to the inner mitochondrial membrane to continue cardiolipin synthesis. Fourth, magnesium-dependent phosphatidate cytidylyltransferase catalyzes the conversion of PA into CDP-diacylglycerol. Fifth, CDP-diacylglycerol--glycerol-3-phosphate 3-phosphatidyltransferase synthesizes phosphatidylglycerophosphate (PGP). Sixth, phosphatidylglycerophosphatase and protein-tyrosine phosphatase dephosphorylates PGP to form phosphatidylglycerol (PG). Last, cardiolipin synthase catalyzes the synthesis of cardiolipin by transferring a phosphatidyl group from a second CDP-diacylglycerol to PG. It requires a divalent metal cation cofactor.

## References
PMID 3027100, PMID 3755721, PMID 3015943, PMID 1721057, PMID 16682971, PMID 16141072